CMP-legionaminate biosynthesis I in an organism or community that the file does not name
Subsystem of GCA_010669225.1 (dienerlab/2026_strain_course), a genome-scale metabolic model of an organism or community that the file does not name. It holds 3 reactions and 2 genes.

1. L-glutamine:D-fructose-6-phosphate isomerase (deaminating), EC 2.6.1.16
   L-Glutamine + D-fructose-6-phosphate ⇌ L-Glutamate + D-Glucosamine phosphate  (cytosol)
   Genes: CP048627_1_651

2. L-glutamine:D-fructose-6-phosphate isomerase (deaminating), EC 2.6.1.16
   L-Glutamine + 6-O-phosphonato-beta-D-fructofuranose ⇌ L-Glutamate + D-Glucosamine phosphate  (cytosol)
   Genes: CP048627_1_651

3. D-Glucosamine 1-phosphate 1,6-phosphomutase, EC 5.4.2.10
   D-Glucosamine1-phosphate ⇌ D-Glucosamine phosphate  (cytosol)
   Genes: CP048627_1_650

Genes: CP048627_1_651, CP048627_1_650